AGORA2 Escherichia coli KTE79: Glycerophospholipid metabolism (part 1 of 2)
Organism: Escherichia coli KTE79
207 reactions and 74 genes.

reaction | equation | compartment | EC | gene rule | PMID
2-Acyl-1-(1-alkenyl)-sn-glycero-3-phosphate hydrolase | 2-Acyl-1-(1-Alkenyl)-Sn-Glycero-3-Phosphate + H2O <=> 1-Alkenyl-2-acylglycerol + 2 H+ + phosphate | cytosol | - | WP_001590243.1 | -
CDPcholine:1-alkenyl-2-acylglycerol cholinephosphotransferase | 1-Alkenyl-2-acylglycerol + CDPcholine <=> Choline plasmalogen + CMP + H+ | cytosol | - | WP_001308745.1 | -
Acetyl-CoA:1-alkyl-sn-glycero-3-phosphate 2-O-acetyltransferase | 1-alkyl-sn-glycerol 3-phosphate(1-) + Acetyl-CoA + H+ <=> 2-Acetyl-1-alkyl-sn-glycero-3-phosphate + CoA | cytosol | - | WP_000989429.1 or A1UU_RS04205 | -
14-methyl-hexa-decanoyl-ACP[acyl-carrier-protein] transferase | 14-methyl-hexa-decanoyl-ACP + CoA <=> acyl carrier protein + fa12coa,Anteiso-C17:0 CoA Anteisoheptadecanoyl-CoA | cytosol | 2.3.1.180 | WP_001590047.1 or A1UU_RS07120 | -
2-methylbutanoyl-CoA[acyl-carrier-protein] transferase | 2-methylbutanoyl-CoA(4-) + acyl carrier protein <=> 2-methylbutanoyl-ACP,2-methylbutyryl-ACP + CoA | cytosol | 2.3.1.180 | WP_001590047.1 or A1UU_RS07120 | -
12-methyl-tetra-decanoyl-ACP[acyl-carrier-protein] transferase | 12-methyl-tetra-decanoyl-ACP + CoA <=> acyl carrier protein + fa4coa,Anteiso-C15:0 CoA Anteisopentadecanoyl-CoA | cytosol | 2.3.1.180 | A1UU_RS07120 or WP_001590047.1 | -
2-methylpropionyl-CoA[acyl-carrier-protein] transferase | acyl carrier protein + isobutyryl-CoA(4-) <=> 2-methylpropionyl-ACP,isobutyryl-ACP + CoA | cytosol | 2.3.1.180 | A1UU_RS07120 or WP_001590047.1 | -
14-methyl-pentadecanoyl-ACP[acyl-carrier-protein] transferase | 14-methyl-pentadecanoyl-ACP + CoA <=> acyl carrier protein + fa6coa,Iso-C16:0 CoA Isohexadecanoyl-CoA | cytosol | 2.3.1.180 | WP_001590047.1 or A1UU_RS07120 | -
15-methyl-hexa-decanoyl-ACP[acyl-carrier-protein] transferase | 15-methyl-hexa-decanoyl-ACP + CoA <=> acyl carrier protein + fa11coa, Iso-C17:0 CoA Isoheptadecanoyl-CoA | cytosol | 2.3.1.180 | WP_001590047.1 or A1UU_RS07120 | -
13-methyl-tetra-decanoyl-ACP[acyl-carrier-protein] transferase | 13-methyl-tetra-decanoyl-ACP + CoA <=> acyl carrier protein + fa3coa,Iso-C15:0 CoA Isopentadecanoyl-CoA | cytosol | 2.3.1.180 | A1UU_RS07120 or WP_001590047.1 | -
12-methyl-tridecanoyl-ACP[acyl-carrier-protein] transferase | 12-methyl-tridecanoyl-ACP + CoA <=> acyl carrier protein + fa1coa,Iso-C14:0 CoA Isotetradecanoyl-CoA | cytosol | 2.3.1.180 | WP_001590047.1 or A1UU_RS07120 | -
3-methylbutanoyl-CoA[acyl-carrier-protein] transferase | acyl carrier protein + Isovaleryl-CoA <=> 3-methylbutanoyl-ACP,isovaleryl-ACP + CoA | cytosol | 2.3.1.180 | A1UU_RS07120 or WP_001590047.1 | -
hexadecanoyl-ACP[acyl-carrier-protein] transferase | CoA + Palmitoyl-ACP (n-C16:0ACP) <=> acyl carrier protein + Palmitoyl-CoA (n-C16:0CoA) | cytosol | 2.3.1.180 | A1UU_RS07120 or WP_001590047.1 | -
stearyl-ACP[acyl-carrier-protein] transferase | CoA + Octadecanoyl-ACP (n-C18:0ACP) <=> acyl carrier protein + Stearoyl-CoA (n-C18:0CoA) | cytosol | 2.3.1.180 | A1UU_RS07120 or WP_001590047.1 | -
tetradecanoyl-ACP[acyl-carrier-protein] transferase | CoA + Myristoyl-ACP (n-C14:0ACP) <=> acyl carrier protein + Tetradecanoyl-CoA (n-C14:0CoA) | cytosol | 2.3.1.180 | A1UU_RS07120 or WP_001590047.1 | -
myristoyl-1-acylglycerol-3-phosphate O-acyltransferase | 1-tetradecanoyl-sn-glycerol 3-phosphate + Tetradecanoyl-CoA (n-C14:0CoA) => CoA + 1,2-ditetradecanoyl-sn-glycerol 3-phosphate | cytosol | 2.3.1.51 | WP_000965712.1 or A1UU_RS19735 | -
CDP-diacylglycerol synthetase (n-C14:0) | CTP + H+ + 1,2-ditetradecanoyl-sn-glycerol 3-phosphate => CDP-1,2-ditetradecanoylglycerol + Diphosphate | cytosol | 2.7.7.41 | WP_000922446.1 or A1UU_RS05820 or A1UU_RS11780 | -
CDP-Diacylglycerol pyrophostatase (n-C14:0) | CDP-1,2-ditetradecanoylglycerol + H2O => CMP + 2 H+ + 1,2-ditetradecanoyl-sn-glycerol 3-phosphate | cytosol | 3.6.1.26 | A1UU_RS15165 | -
Phosphatidylglycerol synthase (n-C14:0) | CDP-1,2-ditetradecanoylglycerol + Glycerol 3-phosphate => CMP + H+ + Phosphatidylglycerophosphate (ditetradecanoyl, n-C14:0) | cytosol | 2.7.8.5 | A1UU_RS03400 or WP_001160187.1 or A1UU_RS05825 | -
phosphatidylglycerol phosphate phosphatase (n-C14:0) | H2O + Phosphatidylglycerophosphate (ditetradecanoyl, n-C14:0) => Phosphatidylglycerol (ditetradecanoyl, n-C14:0) + phosphate | cytosol | 3.1.3.27 | (A1UU_RS10500 or WP_000154043.1) or (WP_001256550.1 or A1UU_RS06270) | -
myristoyl-cardiolipin synthase | 2 Phosphatidylglycerol (ditetradecanoyl, n-C14:0) <=> cardiolipin (tetratetradecanoyl, n-C14:0) + Glycerol | cytosol | 2.7.8.- | A1UU_RS08830 or A1UU_RS06435 | -
palmitoyl-cardiolipin synthase | 2 Phosphatidylglycerol (dihexadecanoyl, n-C16:0) <=> cardiolipin (tetrahexadecanoyl, n-C16:0) + Glycerol | cytosol | 2.7.8.- | A1UU_RS06435 or A1UU_RS08830 | -
stearoyl-cardiolipin synthase | 2 Phosphatidylglycerol (dioctadecanoyl, n-C18:0) <=> cardiolipin (tetraoctadecanoyl, n-C18:0) + Glycerol | cytosol | 2.7.8.- | A1UU_RS06435 or A1UU_RS08830 | -
anteisopentadecanoyl-cardiolipin synthase | 2 Phosphatidylglycerol (12-methyl-tetradecanoyl, anteiso-C15) <=> cardiolipin (12-methyl-tetradecanoyl, anteiso-C15) + Glycerol | cytosol | 2.7.8.- | A1UU_RS06435 or A1UU_RS08830 | -
anteisoheptadecanoyl-cardiolipin synthase | 2 Phosphatidylglycerol (14-methyl-hexadecanoyl, anteiso-C17) <=> cardiolipin (14-methyl-hexadecanoyl, anteiso-C17) + Glycerol | cytosol | 2.7.8.- | A1UU_RS08830 or A1UU_RS06435 | -
isotetradecanoyl-cardiolipin synthase | 2 Phosphatidylglycerol (12-methyltridecanoyl, iso-C14) <=> cardiolipin (12-methyl-tridecanoyl, iso-C14) + Glycerol | cytosol | 2.7.8.- | A1UU_RS08830 or A1UU_RS06435 | -
isopentadecanoyl-cardiolipin synthase | 2 Phosphatidylglycerol (13-methyltetradecanoyl, iso-C15) <=> cardiolipin (13-methyl-tetradecanoyl, iso-C15) + Glycerol | cytosol | 2.7.8.- | A1UU_RS08830 or A1UU_RS06435 | -
isohexadecanoyl-cardiolipin synthase | 2 Phosphatidylglycerol (14-methylpentadecanoyl, iso-C16) <=> cardiolipin (14-methyl-pentadecanoyl, iso-C16) + Glycerol | cytosol | 2.7.8.- | A1UU_RS08830 or A1UU_RS06435 | -
isoheptadecanoyl-cardiolipin synthase | 2 Phosphatidylglycerol (15-methyl-hexadecanoyl, iso-C17) <=> cardiolipin (15-methyl-hexadecanoyl, iso-C17) + Glycerol | cytosol | 2.7.8.- | A1UU_RS06435 or A1UU_RS08830 | -
Glycerol dehydrogenase | Glycerol + NAD+ => glycerone + H+ + NADH | cytosol | 1.1.1.6 | (A1UU_RS09675 or WP_000373992.1 or A1UU_RS15005) or (WP_000373992.1 or A1UU_RS15005 or A1UU_RS09675) | -
Glycerol Kinase | ATP + Glycerol => ADP + Glycerol 3-phosphate + H+ | cytosol | 2.7.1.30 | WP_000136788.1 or A1UU_RS15125 | -
glycerol-3-phosphate acyltransferase (C12:0) | Dodecanoyl-ACP (n-C12:0ACP) + Glycerol 3-phosphate => 1-acyl-sn-glycerol 3-phosphate(2-) + acyl carrier protein | cytosol | 2.3.1.15 | (WP_001272796.1 or A1UU_RS14530) or (A1UU_RS07130 and A1UU_RS19520) | -
1-tetradecanoyl-sn-glycerol 3-phosphate O-acyltransferase (n-C12:0) | 1-acyl-sn-glycerol 3-phosphate(2-) + Dodecanoyl-ACP (n-C12:0ACP) => acyl carrier protein + 1,2-didodecanoyl-sn-glycerol 3-phosphate | cytosol | 2.3.1.51 | WP_000965712.1 or A1UU_RS19735 | -
CDP-diacylglycerol synthetase (n-C12:0) | CTP + H+ + 1,2-didodecanoyl-sn-glycerol 3-phosphate => CDP-1,2-didodecanoylglycerol + Diphosphate | cytosol | 2.7.7.41 | A1UU_RS11780 or A1UU_RS05820 or WP_000922446.1 | -
CDP-Diacylglycerol pyrophostatase (n-C12:0) | CDP-1,2-didodecanoylglycerol + H2O => CMP + 2 H+ + 1,2-didodecanoyl-sn-glycerol 3-phosphate | cytosol | 3.6.1.26 | A1UU_RS15165 | -
Phosphatidylglycerol synthase (n-C12:0) | CDP-1,2-didodecanoylglycerol + Glycerol 3-phosphate => CMP + H+ + Phosphatidylglycerophosphate (didodecanoyl, n-C12:0) | cytosol | 2.7.8.5 | WP_001160187.1 or A1UU_RS03400 or A1UU_RS05825 | -
phosphatidylglycerol phosphate phosphatase (n-C14:0) | H2O + Phosphatidylglycerophosphate (didodecanoyl, n-C12:0) => Phosphatidylglycerol (didodecanoyl, n-C12:0) + phosphate | cytosol | 3.1.3.27 | (WP_000154043.1 or A1UU_RS10500) or (WP_001256550.1 or A1UU_RS06270) | -
Phosphatidylserine syntase (n-C12:0) | CDP-1,2-didodecanoylglycerol + L-serine => CMP + H+ + phosphatidylserine (didodecanoyl, n-C12:0) | cytosol | 2.7.8.8 | A1UU_RS00235 | -
Phosphatidylserine decarboxylase (n-C12:0) | H+ + phosphatidylserine (didodecanoyl, n-C12:0) => CO2 + phosphatidylethanolamine (didodecanoyl, n-C12:0) | cytosol | 4.1.1.65 | A1UU_RS13960 | -
Lysophospholipase L1 (2-acylglycerophosphotidate, n-C12:0) | 1-acyl-sn-glycerol 3-phosphate(2-) + H2O => laurate + Glycerol 3-phosphate + H+ | cytosol | 3.1.1.5 | WP_000487664.1 or A1UU_RS15645 | -
glycerol-3-phosphate acyltransferase (C14:0) | Glycerol 3-phosphate + Myristoyl-ACP (n-C14:0ACP) => 1-tetradecanoyl-sn-glycerol 3-phosphate + acyl carrier protein | cytosol | 2.3.1.15 | (A1UU_RS14530 or WP_001272796.1) or (A1UU_RS07130 and A1UU_RS19520) | -
1-tetradecanoyl-sn-glycerol 3-phosphate O-acyltransferase (n-C14:0) | 1-tetradecanoyl-sn-glycerol 3-phosphate + Myristoyl-ACP (n-C14:0ACP) => acyl carrier protein + 1,2-ditetradecanoyl-sn-glycerol 3-phosphate | cytosol | 2.3.1.51 | A1UU_RS19735 or WP_000965712.1 | -
Lysophospholipase L1 (2-acylglycerophosphotidate, n-C14:0) | 1-tetradecanoyl-sn-glycerol 3-phosphate + H2O => Glycerol 3-phosphate + H+ + tetradecanoate (n-C14:0) | cytosol | 3.1.1.5 | A1UU_RS15645 or WP_000487664.1 | -
glycerol-3-phosphate acyltransferase (C14:1) | Glycerol 3-phosphate + cis-tetradec-7-enoyl-[acyl-carrier protein] (n-C14:1) => 1-tetradec-7-enoyl-sn-glycerol 3-phosphate + acyl carrier protein | cytosol | 2.3.1.15 | (WP_001272796.1 or A1UU_RS14530) or (A1UU_RS19520 and A1UU_RS07130) | -
1-tetradec-7-enoyl-sn-glycerol 3-phosphate O-acyltransferase (n-C14:1) | 1-tetradec-7-enoyl-sn-glycerol 3-phosphate + cis-tetradec-7-enoyl-[acyl-carrier protein] (n-C14:1) => acyl carrier protein + 1,2-ditetradec-7-enoyl-sn-glycerol 3-phosphate | cytosol | 2.3.1.51 | WP_000965712.1 or A1UU_RS19735 | -
CDP-diacylglycerol synthetase (n-C14:1) | CTP + H+ + 1,2-ditetradec-7-enoyl-sn-glycerol 3-phosphate => CDP-1,2-ditetradec-7-enoylglycerol + Diphosphate | cytosol | 2.7.7.41 | WP_000922446.1 or A1UU_RS05820 or A1UU_RS11780 | -
CDP-Diacylglycerol pyrophostatase (n-C14:1) | CDP-1,2-ditetradec-7-enoylglycerol + H2O => CMP + 2 H+ + 1,2-ditetradec-7-enoyl-sn-glycerol 3-phosphate | cytosol | 3.6.1.26 | A1UU_RS15165 | -
Phosphatidylglycerol synthase (n-C14:1) | CDP-1,2-ditetradec-7-enoylglycerol + Glycerol 3-phosphate => CMP + H+ + Phosphatidylglycerophosphate (ditetradec-7-enoyl, n-C14:1) | cytosol | 2.7.8.5 | A1UU_RS03400 or WP_001160187.1 or A1UU_RS05825 | -
phosphatidylglycerol phosphate phosphatase (n-C14:1) | H2O + Phosphatidylglycerophosphate (ditetradec-7-enoyl, n-C14:1) => Phosphatidylglycerol (ditetradec-7-enoyl, n-C14:1) + phosphate | cytosol | 3.1.3.27 | (A1UU_RS10500 or WP_000154043.1) or (A1UU_RS06270 or WP_001256550.1) | -
Phosphatidylserine syntase (n-C14:1) | CDP-1,2-ditetradec-7-enoylglycerol + L-serine => CMP + H+ + phosphatidylserine (ditetradec-7-enoyl, n-C14:1) | cytosol | 2.7.8.8 | A1UU_RS00235 | -
Phosphatidylserine decarboxylase (n-C14:1) | H+ + phosphatidylserine (ditetradec-7-enoyl, n-C14:1) => CO2 + phosphatidylethanolamine (ditetradec-7-enoyl, n-C14:1) | cytosol | 4.1.1.65 | A1UU_RS13960 | -
Lysophospholipase L1 (2-acylglycerophosphotidate, n-C14:1) | 1-tetradec-7-enoyl-sn-glycerol 3-phosphate + H2O => Glycerol 3-phosphate + H+ + tetradecenoate (n-C14:1) | cytosol | 3.1.1.5 | WP_000487664.1 or A1UU_RS15645 | -
glycerol-3-phosphate acyltransferase (C16:0) | Glycerol 3-phosphate + Palmitoyl-ACP (n-C16:0ACP) => 1-hexadecanoyl-sn-glycerol 3-phosphate + acyl carrier protein | cytosol | 2.3.1.15 | (WP_001272796.1 or A1UU_RS14530) or (A1UU_RS07130 and A1UU_RS19520) | -
palmitoyl-1-acylglycerol-3-phosphate O-acyltransferase | 1-hexadecanoyl-sn-glycerol 3-phosphate + Palmitoyl-CoA (n-C16:0CoA) => CoA + 1,2-dihexadecanoyl-sn-glycerol 3-phosphate | cytosol | 2.3.1.51 | WP_000965712.1 or A1UU_RS19735 | -
CDP-diacylglycerol synthetase (n-C16:0) | CTP + H+ + 1,2-dihexadecanoyl-sn-glycerol 3-phosphate => CDP-1,2-dihexadecanoylglycerol + Diphosphate | cytosol | 2.7.7.41 | WP_000922446.1 or A1UU_RS05820 or A1UU_RS11780 | -
CDP-Diacylglycerol pyrophostatase (n-C16:0) | CDP-1,2-dihexadecanoylglycerol + H2O => CMP + 2 H+ + 1,2-dihexadecanoyl-sn-glycerol 3-phosphate | cytosol | 3.6.1.26 | A1UU_RS15165 | -
Phosphatidylglycerol synthase (n-C16:0) | CDP-1,2-dihexadecanoylglycerol + Glycerol 3-phosphate => CMP + H+ + Phosphatidylglycerophosphate (dihexadecanoyl, n-C16:0) | cytosol | 2.7.8.5 | WP_001160187.1 or A1UU_RS03400 or A1UU_RS05825 | -
phosphatidylglycerol phosphate phosphatase (n-C16:0) | H2O + Phosphatidylglycerophosphate (dihexadecanoyl, n-C16:0) => Phosphatidylglycerol (dihexadecanoyl, n-C16:0) + phosphate | cytosol | 3.1.3.27 | (WP_000154043.1 or A1UU_RS10500) or (WP_001256550.1 or A1UU_RS06270) | -
Phosphatidylserine syntase (n-C16:0) | CDP-1,2-dihexadecanoylglycerol + L-serine => CMP + H+ + phosphatidylserine (dihexadecanoyl, n-C16:0) | cytosol | 2.7.8.8 | A1UU_RS00235 | -
Phosphatidylserine decarboxylase (n-C16:0) | H+ + phosphatidylserine (dihexadecanoyl, n-C16:0) => CO2 + phosphatidylethanolamine (dihexadecanoyl, n-C16:0) | cytosol | 4.1.1.65 | A1UU_RS13960 | -
1-hexadecanoyl-sn-glycerol 3-phosphate O-acyltransferase (n-C16:0) | 1-hexadecanoyl-sn-glycerol 3-phosphate + Palmitoyl-ACP (n-C16:0ACP) => acyl carrier protein + 1,2-dihexadecanoyl-sn-glycerol 3-phosphate | cytosol | 2.3.1.51 | WP_000965712.1 or A1UU_RS19735 | -
Lysophospholipase L1 (2-acylglycerophosphotidate, n-C16:0) | 1-hexadecanoyl-sn-glycerol 3-phosphate + H2O => Glycerol 3-phosphate + H+ + Hexadecanoate (n-C16:0) | cytosol | 3.1.1.5 | WP_000487664.1 or A1UU_RS15645 | -
glycerol-3-phosphate acyltransferase (C16:1) | Glycerol 3-phosphate + cis-hexadec-9-enoyl-[acyl-carrier protein] (n-C16:1) => 1-hexadec-9-enoyl-sn-glycerol 3-phosphate + acyl carrier protein | cytosol | 2.3.1.15 | (WP_001272796.1 or A1UU_RS14530) or (A1UU_RS19520 and A1UU_RS07130) | -
1-hexadec-7-enoyl-sn-glycerol 3-phosphate O-acyltransferase (n-C16:1) | 1-hexadec-9-enoyl-sn-glycerol 3-phosphate + cis-hexadec-9-enoyl-[acyl-carrier protein] (n-C16:1) => acyl carrier protein + 1,2-dihexadec-9-enoyl-sn-glycerol 3-phosphate | cytosol | 2.3.1.51 | WP_000965712.1 or A1UU_RS19735 | -
CDP-diacylglycerol synthetase (n-C16:1) | CTP + H+ + 1,2-dihexadec-9-enoyl-sn-glycerol 3-phosphate => CDP-1,2-dihexadec-9-enoylglycerol + Diphosphate | cytosol | 2.7.7.41 | WP_000922446.1 or A1UU_RS05820 or A1UU_RS11780 | -
CDP-Diacylglycerol pyrophostatase (n-C16:1) | CDP-1,2-dihexadec-9-enoylglycerol + H2O => CMP + 2 H+ + 1,2-dihexadec-9-enoyl-sn-glycerol 3-phosphate | cytosol | 3.6.1.26 | A1UU_RS15165 | -
Phosphatidylglycerol synthase (n-C16:1) | CDP-1,2-dihexadec-9-enoylglycerol + Glycerol 3-phosphate => CMP + H+ + Phosphatidylglycerophosphate (dihexadec-9-enoyl, n-C16:1) | cytosol | 2.7.8.5 | A1UU_RS05825 or WP_001160187.1 or A1UU_RS03400 | -
phosphatidylglycerol phosphate phosphatase (n-C16:1) | H2O + Phosphatidylglycerophosphate (dihexadec-9-enoyl, n-C16:1) => Phosphatidylglycerol (dihexadec-9-enoyl, n-C16:1) + phosphate | cytosol | 3.1.3.27 | (WP_000154043.1 or A1UU_RS10500) or (A1UU_RS06270 or WP_001256550.1) | -
Phosphatidylserine syntase (n-C16:1) | CDP-1,2-dihexadec-9-enoylglycerol + L-serine => CMP + H+ + phosphatidylserine (dihexadec-9-enoyl, n-C16:1) | cytosol | 2.7.8.8 | A1UU_RS00235 | -
Phosphatidylserine decarboxylase (n-C16:1) | H+ + phosphatidylserine (dihexadec-9-enoyl, n-C16:1) => CO2 + phosphatidylethanolamine (dihexadec-9enoyl, n-C16:1) | cytosol | 4.1.1.65 | A1UU_RS13960 | -
Lysophospholipase L1 (2-acylglycerophosphotidate, n-C16:1) | 1-hexadec-9-enoyl-sn-glycerol 3-phosphate + H2O => Glycerol 3-phosphate + H+ + Hexadecenoate (n-C16:1) | cytosol | 3.1.1.5 | WP_000487664.1 or A1UU_RS15645 | -
glycerol-3-phosphate acyltransferase (C18:0) | Glycerol 3-phosphate + Octadecanoyl-ACP (n-C18:0ACP) => 1-octadecanoyl-sn-glycerol 3-phosphate + acyl carrier protein | cytosol | 2.3.1.15 | (A1UU_RS14530 or WP_001272796.1) or (A1UU_RS19520 and A1UU_RS07130) | -
stearoyl-1-acylglycerol-3-phosphate O-acyltransferase | 1-octadecanoyl-sn-glycerol 3-phosphate + Stearoyl-CoA (n-C18:0CoA) => CoA + 1,2-dioctadecanoyl-sn-glycerol 3-phosphate | cytosol | 2.3.1.51 | A1UU_RS19735 or WP_000965712.1 | -
CDP-diacylglycerol synthetase (n-C18:0) | CTP + H+ + 1,2-dioctadecanoyl-sn-glycerol 3-phosphate => CDP-1,2-dioctadecanoylglycerol + Diphosphate | cytosol | 2.7.7.41 | WP_000922446.1 or A1UU_RS05820 or A1UU_RS11780 | -
CDP-Diacylglycerol pyrophostatase (n-C18:0) | CDP-1,2-dioctadecanoylglycerol + H2O => CMP + 2 H+ + 1,2-dioctadecanoyl-sn-glycerol 3-phosphate | cytosol | 3.6.1.26 | A1UU_RS15165 | -
Phosphatidylglycerol synthase (n-C18:0) | CDP-1,2-dioctadecanoylglycerol + Glycerol 3-phosphate => CMP + H+ + Phosphatidylglycerophosphate (dioctadecanoyl, n-C18:0) | cytosol | 2.7.8.5 | WP_001160187.1 or A1UU_RS03400 or A1UU_RS05825 | -
phosphatidylglycerol phosphate phosphatase (n-C18:0) | H2O + Phosphatidylglycerophosphate (dioctadecanoyl, n-C18:0) => Phosphatidylglycerol (dioctadecanoyl, n-C18:0) + phosphate | cytosol | 3.1.3.27 | (A1UU_RS10500 or WP_000154043.1) or (A1UU_RS06270 or WP_001256550.1) | -
Phosphatidylserine syntase (n-C18:0) | CDP-1,2-dioctadecanoylglycerol + L-serine => CMP + H+ + phosphatidylserine (dioctadecanoyl, n-C18:0) | cytosol | 2.7.8.8 | A1UU_RS00235 | -
Phosphatidylserine decarboxylase (n-C18:0) | H+ + phosphatidylserine (dioctadecanoyl, n-C18:0) => CO2 + phosphatidylethanolamine (dioctadecanoyl, n-C18:0) | cytosol | 4.1.1.65 | A1UU_RS13960 | -
1-octadecanoyl-sn-glycerol 3-phosphate O-acyltransferase (n-C18:0) | 1-octadecanoyl-sn-glycerol 3-phosphate + Octadecanoyl-ACP (n-C18:0ACP) => acyl carrier protein + 1,2-dioctadecanoyl-sn-glycerol 3-phosphate | cytosol | 2.3.1.51 | A1UU_RS19735 or WP_000965712.1 | -
Lysophospholipase L1 (2-acylglycerophosphotidate, n-C18:0) | 1-octadecanoyl-sn-glycerol 3-phosphate + H2O => Glycerol 3-phosphate + H+ + octadecanoate (n-C18:0) | cytosol | 3.1.1.5 | WP_000487664.1 or A1UU_RS15645 | -
glycerol-3-phosphate acyltransferase (C18:1) | Glycerol 3-phosphate + cis-octadec-11-enoyl-[acyl-carrier protein] (n-C18:1) => 1-octadec-11-enoyl-sn-glycerol 3-phosphate + acyl carrier protein | cytosol | 2.3.1.15 | (A1UU_RS14530 or WP_001272796.1) or (A1UU_RS19520 and A1UU_RS07130) | -
1-octadec-7-enoyl-sn-glycerol 3-phosphate O-acyltransferase (n-C18:1) | 1-octadec-11-enoyl-sn-glycerol 3-phosphate + cis-octadec-11-enoyl-[acyl-carrier protein] (n-C18:1) => acyl carrier protein + 1,2-dioctadec-11-enoyl-sn-glycerol 3-phosphate | cytosol | 2.3.1.51 | WP_000965712.1 or A1UU_RS19735 | -
CDP-diacylglycerol synthetase (n-C18:1) | CTP + H+ + 1,2-dioctadec-11-enoyl-sn-glycerol 3-phosphate => CDP-1,2-dioctadec-11-enoylglycerol + Diphosphate | cytosol | 2.7.7.41 | WP_000922446.1 or A1UU_RS05820 or A1UU_RS11780 | -
CDP-Diacylglycerol pyrophostatase (n-C18:1) | CDP-1,2-dioctadec-11-enoylglycerol + H2O => CMP + 2 H+ + 1,2-dioctadec-11-enoyl-sn-glycerol 3-phosphate | cytosol | 3.6.1.26 | A1UU_RS15165 | -
Phosphatidylglycerol synthase (n-C18:1) | CDP-1,2-dioctadec-11-enoylglycerol + Glycerol 3-phosphate => CMP + H+ + Phosphatidylglycerophosphate (dioctadec-11-enoyl, n-C18:1) | cytosol | 2.7.8.5 | A1UU_RS05825 or A1UU_RS03400 or WP_001160187.1 | -
phosphatidylglycerol phosphate phosphatase (n-C18:1) | H2O + Phosphatidylglycerophosphate (dioctadec-11-enoyl, n-C18:1) => Phosphatidylglycerol (dioctadec-11-enoyl, n-C18:1) + phosphate | cytosol | 3.1.3.27 | (WP_000154043.1 or A1UU_RS10500) or (WP_001256550.1 or A1UU_RS06270) | -
Phosphatidylserine syntase (n-C18:1) | CDP-1,2-dioctadec-11-enoylglycerol + L-serine => CMP + H+ + phosphatidylserine (dioctadec-11-enoyl, n-C18:1) | cytosol | 2.7.8.8 | A1UU_RS00235 | -
Phosphatidylserine decarboxylase (n-C18:1) | H+ + phosphatidylserine (dioctadec-11-enoyl, n-C18:1) => CO2 + phosphatidylethanolamine (dioctadec-11-enoyl, n-C18:1) | cytosol | 4.1.1.65 | A1UU_RS13960 | -
Lysophospholipase L1 (2-acylglycerophosphotidate, n-C18:1) | 1-octadec-11-enoyl-sn-glycerol 3-phosphate + H2O => Glycerol 3-phosphate + H+ + octadecenoate (n-C18:1) | cytosol | 3.1.1.5 | A1UU_RS15645 or WP_000487664.1 | -
anteisopentadecanoyl-glycerol-3-phosphate O-acyltransferase | fa4coa,Anteiso-C15:0 CoA Anteisopentadecanoyl-CoA + Glycerol 3-phosphate + H+ => 1-anteisopentadecanoyl-sn-glycerol 3-phosphate (12-methyl-tetradecanoyl, anteiso-C15) + CoA | cytosol | 2.3.1.15 | (WP_001272796.1 or A1UU_RS14530) or (A1UU_RS19520 and A1UU_RS07130) | -
anteisopentadecanoyl-1-acylglycerol-3-phosphate O-acyltransferase | 1-anteisopentadecanoyl-sn-glycerol 3-phosphate (12-methyl-tetradecanoyl, anteiso-C15) + fa4coa,Anteiso-C15:0 CoA Anteisopentadecanoyl-CoA => CoA + H+ + 1,2-dianteisopentadecanoyl-sn-glycerol 3-phosphate (12-methyl-tetradecanoyl, anteiso-C15) | cytosol | 2.3.1.51 | WP_000965712.1 or A1UU_RS19735 | -
anteisopentadecanoyl-phosphatidate cytidylyltransferase | CTP + H+ + 1,2-dianteisopentadecanoyl-sn-glycerol 3-phosphate (12-methyl-tetradecanoyl, anteiso-C15) => CDP-1,2-dianteisopentadecanoylglycerol (12-methyl-tetradecanoyl, anteiso-C15) + Diphosphate | cytosol | 2.7.7.41 | WP_000922446.1 or A1UU_RS05820 or A1UU_RS11780 | -
anteisopentadecanoyl-CDPdiacylglycerolsn-glycerol-3-phosphate 3-phosphatidyltransferase | CDP-1,2-dianteisopentadecanoylglycerol (12-methyl-tetradecanoyl, anteiso-C15) + Glycerol 3-phosphate => CMP + H+ + Phosphatidylglycerophosphate (12-methyl-tetradecanoyl, anteiso-C15) | cytosol | 2.7.8.5 | A1UU_RS05825 or A1UU_RS03400 or WP_001160187.1 | -
anteisopentadecanoyl-Phosphatidylglycerophosphate phosphohydrolase | H2O + Phosphatidylglycerophosphate (12-methyl-tetradecanoyl, anteiso-C15) => Phosphatidylglycerol (12-methyl-tetradecanoyl, anteiso-C15) + phosphate | cytosol | 3.1.3.27 | (A1UU_RS10500 or WP_000154043.1) or (A1UU_RS06270 or WP_001256550.1) | -
anteisopentadecanoyl-CDPdiacylglycerol-serine O-phosphatidyltransferase | CDP-1,2-dianteisopentadecanoylglycerol (12-methyl-tetradecanoyl, anteiso-C15) + L-serine => CMP + H+ + Phosphatidylserine (12-methyl-tetradecanoyl, anteiso-C15) | cytosol | 2.7.8.8 | A1UU_RS00235 | -
anteisopentadecanoyl-phosphatidylserine decarboxylase | H+ + Phosphatidylserine (12-methyl-tetradecanoyl, anteiso-C15) => CO2 + Phosphatidylethanolamine (12-methyl-tetradecanoyl, anteiso-C15) | cytosol | 4.1.1.65 | A1UU_RS13960 | -
anteisoheptadecanoyl-glycerol-3-phosphate O-acyltransferase | fa12coa,Anteiso-C17:0 CoA Anteisoheptadecanoyl-CoA + Glycerol 3-phosphate => 1-anteisoheptadecanoyl-sn-glycerol 3-phosphate (14-methyl-hexadecanoyl, anteiso-C17) + CoA | cytosol | 2.3.1.15 | (WP_001272796.1 or A1UU_RS14530) or (A1UU_RS19520 and A1UU_RS07130) | -
anteisoheptadecanoyl-1-acylglycerol-3-phosphate O-acyltransferase | 1-anteisoheptadecanoyl-sn-glycerol 3-phosphate (14-methyl-hexadecanoyl, anteiso-C17) + fa12coa,Anteiso-C17:0 CoA Anteisoheptadecanoyl-CoA => CoA + 1,2-dianteisoheptadecanoyl-sn-glycerol 3-phosphate (14-methyl-hexadecanoyl, anteiso-C17) | cytosol | 2.3.1.51 | WP_000965712.1 or A1UU_RS19735 | -
anteisoheptadecanoyl-phosphatidate cytidylyltransferase | CTP + H+ + 1,2-dianteisoheptadecanoyl-sn-glycerol 3-phosphate (14-methyl-hexadecanoyl, anteiso-C17) => CDP-1,2-dianteisoheptadecanoylglycerol (14-methyl-hexadecanoyl, anteiso-C17) + Diphosphate | cytosol | 2.7.7.41 | WP_000922446.1 or A1UU_RS11780 or A1UU_RS05820 | -
anteisoheptadecanoyl-CDPdiacylglycerolsn-glycerol-3-phosphate 3-phosphatidyltransferase | CDP-1,2-dianteisoheptadecanoylglycerol (14-methyl-hexadecanoyl, anteiso-C17) + Glycerol 3-phosphate => CMP + H+ + Phosphatidylglycerophosphate (14-methyl-hexadecanoyl, anteiso-C17) | cytosol | 2.7.8.5 | A1UU_RS05825 or WP_001160187.1 or A1UU_RS03400 | -
anteisoheptadecanoyl-Phosphatidylglycerophosphate phosphohydrolase | H2O + Phosphatidylglycerophosphate (14-methyl-hexadecanoyl, anteiso-C17) => Phosphatidylglycerol (14-methyl-hexadecanoyl, anteiso-C17) + phosphate | cytosol | 3.1.3.27 | (A1UU_RS10500 or WP_000154043.1) or (A1UU_RS06270 or WP_001256550.1) | -
anteisoheptadecanoyl-CDPdiacylglycerol-serine O-phosphatidyltransferase | CDP-1,2-dianteisoheptadecanoylglycerol (14-methyl-hexadecanoyl, anteiso-C17) + L-serine => CMP + H+ + Phosphatidylserine (14-methyl-hexadecanoyl, anteiso-C17) | cytosol | 2.7.8.8 | A1UU_RS00235 | -
anteisoheptadecanoyl-phosphatidylserine decarboxylase | H+ + Phosphatidylserine (14-methyl-hexadecanoyl, anteiso-C17) => CO2 + Phosphatidylethanolamine (14-methyl-hexadecanoyl, anteiso-C17) | cytosol | 4.1.1.65 | A1UU_RS13960 | -